Pathway: Lysine biosynthesis - Treponema pallidum subsp. pallidum Mexico A
KEGG pathway tpo00300
Organism: Treponema pallidum subsp. pallidum Mexico A (Prokaryotes > Bacteria > Spirochaetota > Treponema)
Genes are placed on KEGG's reference pathway by orthology. The organism may not use every step.
Class: Metabolism > Amino acid metabolism

Reactions:
  meso-2,6-Diaminoheptanedioate => UDP-N-acetylmuramoyl-L-alanyl-gamma-D-glutamyl-meso-2,6-diaminopimelate. ATP + UDP-N-acetylmuramoyl-L-alanyl-D-glutamate + meso-2,6-Diaminoheptanedioate <=> ADP + Orthophosphate + UDP-N-acetylmuramoyl-L-alanyl-gamma-D-glutamyl-meso-2,6-diaminopimelate (R02788, EC 6.3.2.13). Catalysed by UDP-N-acetylmuramoyl-L-alanyl-D-glutamate--2,6-diaminopimelate ligase: murE (TPAMA_0933).
  UDP-N-acetylmuramoyl-L-alanyl-gamma-D-glutamyl-meso-2,6-diaminopimelate => UDP-N-acetylmuramoyl-L-alanyl-D-glutamyl-6-carboxy-L-lysyl-D-alanyl-D-alanine. ATP + UDP-N-acetylmuramoyl-L-alanyl-gamma-D-glutamyl-meso-2,6-diaminopimelate + D-Alanyl-D-alanine <=> ADP + Orthophosphate + UDP-N-acetylmuramoyl-L-alanyl-D-glutamyl-6-carboxy-L-lysyl-D-alanyl-D-alanine (R04617, EC 6.3.2.10). Catalysed by UDP-N-acetylmuramoyl-tripeptide--D-alanyl-D-alanine ligase: murF (TPAMA_0386).
